Model Exported from COBRA Toolbox (emilpaulitz/PCM): Lysine degradation
Organism: an organism or community that the file does not name
4 reactions and 7 genes.

- NAD+ + Enzyme N6-(dihydrolipoyl)lysine <-> NADH + H+, proton + Enzyme N6-(lipoyl)lysine in the chloroplast. enzyme N6-(dihydrolipoyl)lysine:NAD+ oxidoreductase (EC 1.8.1.4), encoded by lcl_AYRZ02000002.1_prot_PHT90784.1_1831 and lcl_AYRZ02000005.1_prot_PHT82244.1_1698 and lcl_AYRZ02000001.1_prot_PHT96152.1_4034 and lcl_AYRZ02000008.1_prot_PHT73997.1_179.
- 2 [FA0705] CoA 2:0 [Acetyl coenzyme A] + 4 H+, proton <-> CoA + Acetoacetyl-CoA in the chloroplast. acetyl-CoA:acetyl-CoA C-acetyltransferase (EC 2.3.1.16, 2.3.1.9), encoded by lcl_AYRZ02000007.1_prot_PHT75942.1_867. Evidence and GPR from Uniprot or BRENDA
- H2O, water + NAD+ + 4-Trimethylammoniobutanal -> NADH + H+, proton + 4-Trimethylammoniobutanoate in the chloroplast. 4-trimethylammoniobutanal:NAD+ 1-oxidoreductase; (EC 1.2.1.3, 1.2.1.47), encoded by T459_06876. Imported from aragem model, gpr from Uniprot
- Lysine -> CO2, carbon dioxide + H+, proton + Cadaverine in the chloroplast. L-lysine carboxy-lyase (cadaverine-forming) (EC 4.1.1.18), encoded by lcl_AYRZ02000004.1_prot_PHT85004.1_2391. Imported from aragem model, gpr from Uniprot